One subsystem of 698958.3 (emmamglass/Gardnerella_Pangenome), a genome-scale metabolic model of Gardnerella pickettii 00703Bmash: 3 reactions and 6 genes.
The model file names no subsystems; reactions are grouped by the subsystem or pathway that their identifiers have in BiGG, VMH, KEGG or MetaCyc, so a group may be only a fragment of its pathway.
Identifiers like smur:BWP33_05770 are KEGG genes, often of other species, which seem to stand in for this genome's matching genes.

1. Udp-N-Acetylmuramoyl-L-Alanyl-D-Glutamate:(L)-Meso-2,6-Diaminoheptanedioate Gamma-Ligase (Adp-Forming), EC 6.3.2.13
   meso-2,6-Diaminopimelate + ATP + UDP-N-acetylmuramoyl-L-alanyl-D-glutamate → UDP-N-acetylmuramoyl-L-alanyl-D-gamma-glutamyl-meso-2-6-diaminopimelate + ADP + Phosphate + H+  (cytosol)
   Genes: smur:BWP33_05770 or pacd:EGX94_09825 or blo:BL1356

2. UDP-N-acetylmuramoyl-L-alanyl-D-glutamyl-meso-2,6-diaminopimeloyl-D-alanyl-D-alanine synthetase, EC 6.3.2.10, 6.3.2.15
   Ala-Ala + UDP-N-acetylmuramoyl-L-alanyl-D-gamma-glutamyl-meso-2-6-diaminopimelate + ATP ⇌ UDP-N-acetylmuramoyl-L-alanyl-D-glutamyl-6-carboxy-L-lysyl-D-alanyl- D-alanine + ADP + Phosphate + H+  (cytosol)
   Genes: slac:SKTS_14590 or gvh:HMPREF9231_1087

3. N-Succinyl-LL-2,6-diaminoheptanedioate amidohydrolase, EC 3.5.1.18
   N-Succinyl-L-2,6-diaminopimelate + H2O ⇌ LL-2,6-Diaminopimelate + Succinate  (cytosol)
   Genes: sgo:SGO_0459

Genes: slac:SKTS_14590, gvh:HMPREF9231_1087, smur:BWP33_05770, pacd:EGX94_09825, blo:BL1356, sgo:SGO_0459

Subsystem: Lysine biosynthesis